Ether lipid metabolism - Marinobacter sp. BSs20148
KEGG pathway mbs00565
Organism: Marinobacter sp. BSs20148 (Prokaryotes > Bacteria > other Gammaproteobacteria > Marinobacter)
Genes are placed on KEGG's reference pathway by orthology. The organism may not use every step.
Class: Metabolism > Lipid metabolism

[Reactions]
O-1-Alk-1-enyl-2-acyl-sn-glycero-3-phosphoethanolamine => 1-(1-Alkenyl)-sn-glycero-3-phosphoethanolamine. O-1-Alk-1-enyl-2-acyl-sn-glycero-3-phosphoethanolamine + H2O <=> 1-(1-Alkenyl)-sn-glycero-3-phosphoethanolamine + Carboxylate (R07379, EC 3.1.1.4). Catalysed by phospholipase A1/A2: MRBBS_0471.
1-Radyl-2-acyl-sn-glycero-3-phosphocholine => 1-Organyl-2-lyso-sn-glycero-3-phosphocholine. 1-Radyl-2-acyl-sn-glycero-3-phosphocholine + H2O <=> 1-Organyl-2-lyso-sn-glycero-3-phosphocholine + Carboxylate (R07387, EC 3.1.1.4). Catalysed by phospholipase A1/A2: MRBBS_0471.
